Pathway: Metabolic pathways - Mustela nigripes (black-footed ferret) (part 2 of 15)
KEGG pathway mnp01100
Organism: Mustela nigripes (black-footed ferret) (Eukaryotes > Animals > Mammals > Carnivora)
Derived from the reference map by orthology, which does not show that the pathway is active here.

N-glycan precursor biosynthesis (module M00055, complete in this genome):
1. Dolichyl phosphate <=> N-Acetyl-D-glucosaminyldiphosphodolichol. UDP-N-acetyl-alpha-D-glucosamine + Dolichyl phosphate <=> UMP + N-Acetyl-D-glucosaminyldiphosphodolichol (R05969, EC 2.7.8.15). Catalysed by UDP-N-acetylglucosamine--dolichyl-phosphate N-acetylglucosaminephosphotransferase: DPAGT1 (132027058).
2. N-Acetyl-D-glucosaminyldiphosphodolichol <=> N,N'-Chitobiosyldiphosphodolichol. UDP-N-acetyl-D-glucosamine + N-Acetyl-D-glucosaminyldiphosphodolichol <=> UDP + N,N'-Chitobiosyldiphosphodolichol (R05970, EC 2.4.1.141). Catalysed by beta-1,4-N-acetylglucosaminyltransferase: ALG13 (132007514); beta-1,4-N-acetylglucosaminyltransferase: ALG14 (132001162).
3. N,N'-Chitobiosyldiphosphodolichol <=> (GlcNAc)2 (Man)1 (PP-Dol)1. GDP-D-mannose + N,N'-Chitobiosyldiphosphodolichol <=> GDP + G00003 (R05972, EC 2.4.1.142). Catalysed by beta-1,4-mannosyltransferase: ALG1 (132026923).
4. (GlcNAc)2 (Man)1 (PP-Dol)1 <=> (GlcNAc)2 (Man)2 (PP-Dol)1. GDP-D-mannose + G00003 <=> GDP + G00004 (R05973, EC 2.4.1.132). Catalysed by alpha-1,3/alpha-1,6-mannosyltransferase: ALG2 (132024565).
5. (GlcNAc)2 (Man)2 (PP-Dol)1 <=> (GlcNAc)2 (Man)3 (PP-Dol)1. GDP-D-mannose + G00004 <=> GDP + G00005 (R06238, EC 2.4.1.257). Catalysed by alpha-1,3/alpha-1,6-mannosyltransferase: ALG2.
6. (GlcNAc)2 (Man)3 (PP-Dol)1 <=> (GlcNAc)2 (Man)4 (PP-Dol)1. G00005 + GDP-D-mannose <=> G10526 + GDP (R06127, EC 2.4.1.131). Catalysed by alpha-1,2-mannosyltransferase: ALG11 (132002622).
7. (GlcNAc)2 (Man)4 (PP-Dol)1 <=> (GlcNAc)2 (Man)5 (PP-Dol)1. G10526 + GDP-D-mannose <=> G00006 + GDP (R06128, EC 2.4.1.131). Catalysed by alpha-1,2-mannosyltransferase: ALG11.
8. (GlcNAc)2 (Man)5 (PP-Dol)1 <=> (GlcNAc)2 (Man)6 (PP-Dol)1. Dolichyl phosphate D-mannose + G00006 <=> Dolichyl phosphate + G10595 (R06258, EC 2.4.1.258). Catalysed by alpha-1,3-mannosyltransferase: ALG3 (132011991).
9. (GlcNAc)2 (Man)6 (PP-Dol)1 <=> (GlcNAc)2 (Man)7 (PP-Dol)1. Dolichyl phosphate D-mannose + G10595 <=> Dolichyl phosphate + G10596 (R06259, EC 2.4.1.259). Catalysed by alpha-1,2-mannosyltransferase: ALG9 (132028447).
10. (GlcNAc)2 (Man)7 (PP-Dol)1 <=> (GlcNAc)2 (Man)8 (PP-Dol)1. Dolichyl phosphate D-mannose + G10596 <=> Dolichyl phosphate + G10597 (R06260, EC 2.4.1.260). Catalysed by alpha-1,6-mannosyltransferase: ALG12 (132019100).
11. (GlcNAc)2 (Man)8 (PP-Dol)1 <=> (GlcNAc)2 (Man)9 (PP-Dol)1. Dolichyl phosphate D-mannose + G10597 <=> Dolichyl phosphate + G00007 (R06261, EC 2.4.1.261). Catalysed by alpha-1,2-mannosyltransferase: ALG9.
12. From the substrate of step 1: Dolichyl phosphate <=> Dolichyl beta-D-glucosyl phosphate. UDP-glucose + Dolichyl phosphate <=> UDP + Dolichyl beta-D-glucosyl phosphate (R01005, EC 2.4.1.117). Catalysed by dolichyl-phosphate beta-glucosyltransferase: ALG5 (132002596).
13. Dolichyl beta-D-glucosyl phosphate + (GlcNAc)2 (Man)9 (PP-Dol)1 <=> (Glc)1 (GlcNAc)2 (Man)9 (PP-Dol)1. Dolichyl D-glucosyl phosphate + G00007 <=> Dolichyl phosphate + G10598 (R06262, EC 2.4.1.267). Catalysed by alpha-1,3-glucosyltransferase: ALG6 (132000960).
14. (Glc)1 (GlcNAc)2 (Man)9 (PP-Dol)1 <=> (Glc)2 (GlcNAc)2 (Man)9 (PP-Dol)1. Dolichyl D-glucosyl phosphate + G10598 <=> Dolichyl phosphate + G10599 (R06263, EC 2.4.1.265). Catalysed by alpha-1,3-glucosyltransferase: ALG8 (132024743).
15. (Glc)2 (GlcNAc)2 (Man)9 (PP-Dol)1 <=> (Glc)3 (GlcNAc)2 (Man)9 (PP-Dol)1. Dolichyl D-glucosyl phosphate + G10599 <=> Dolichyl phosphate + G00008 (R06264, EC 2.4.1.256). Catalysed by alpha-1,2-glucosyltransferase: 132019585.

Citrate cycle (TCA cycle, Krebs cycle) (module M00009, complete in this genome):
1. Acetyl-CoA + Oxaloacetate <=> Citrate. Citrate + CoA <=> Acetyl-CoA + H2O + Oxaloacetate (R00351, EC 2.3.3.1). Catalysed by citrate synthase: CNPY2 (132019802).
2. Citrate <=> Isocitrate. Citrate <=> cis-Aconitate + H2O (R01325, EC 4.2.1.3). Catalysed by aconitate hydratase: ACO2 (132019177), ACO1 (132024678). Then: Isocitrate <=> cis-Aconitate + H2O (R01900, EC 4.2.1.3). Catalysed by aconitate hydratase: ACO2, ACO1. Alternatively: Citrate <=> Isocitrate (R01324, EC 4.2.1.3). Catalysed by aconitate hydratase: ACO2, ACO1.
3. Isocitrate <=> 2-Oxoglutarate. Isocitrate + NADP+ <=> Oxalosuccinate + NADPH + H+ (R01899, EC 1.1.1.42). Catalysed by isocitrate dehydrogenase: IDH2 (131999040), IDH1 (132013503). Then: Oxalosuccinate <=> 2-Oxoglutarate + CO2 (R00268, EC 1.1.1.42). Catalysed by isocitrate dehydrogenase: IDH2, IDH1. Alternatively: Isocitrate + NADP+ <=> 2-Oxoglutarate + CO2 + NADPH + H+ (R00267, EC 1.1.1.42). Catalysed by isocitrate dehydrogenase: IDH2, IDH1. Alternatively: Isocitrate + NAD+ <=> 2-Oxoglutarate + CO2 + NADH + H+ (R00709, EC 1.1.1.41). Catalysed by isocitrate dehydrogenase (NAD+): IDH3A (131998952), IDH3G (132007562), IDH3B (132008150), 132019709, 132021785.
4. 2-Oxoglutarate + Enzyme N6-(lipoyl)lysine => [Dihydrolipoyllysine-residue succinyltransferase] S-succinyldihydrolipoyllysine. 2-Oxoglutarate + Thiamin diphosphate <=> 3-Carboxy-1-hydroxypropyl-ThPP + CO2 (R00621, EC 1.2.4.2). Catalysed by 2-oxoglutarate dehydrogenase E1 component: OGDH (132016074), OGDHL (132016583). Then: 3-Carboxy-1-hydroxypropyl-ThPP + Enzyme N6-(lipoyl)lysine <=> [Dihydrolipoyllysine-residue succinyltransferase] S-succinyldihydrolipoyllysine + Thiamin diphosphate (R03316, EC 1.2.4.2). Catalysed by 2-oxoglutarate dehydrogenase E1 component: OGDH, OGDHL. Alternatively: 2-Oxoglutarate + Enzyme N6-(lipoyl)lysine <=> [Dihydrolipoyllysine-residue succinyltransferase] S-succinyldihydrolipoyllysine + CO2 (R01700, EC 1.2.4.2). Catalysed by 2-oxoglutarate dehydrogenase E1 component: OGDH, OGDHL.
5. [Dihydrolipoyllysine-residue succinyltransferase] S-succinyldihydrolipoyllysine => Succinyl-CoA + Enzyme N6-(dihydrolipoyl)lysine. Succinyl-CoA + Enzyme N6-(dihydrolipoyl)lysine <=> CoA + [Dihydrolipoyllysine-residue succinyltransferase] S-succinyldihydrolipoyllysine (R02570, EC 2.3.1.61). Catalysed by 2-oxoglutarate dehydrogenase E2 component (dihydrolipoamide succinyltransferase): DLST (132000166).
6. Enzyme N6-(dihydrolipoyl)lysine <=> Enzyme N6-(lipoyl)lysine. Enzyme N6-(dihydrolipoyl)lysine + NAD+ <=> Enzyme N6-(lipoyl)lysine + NADH + H+ (R07618, EC 1.8.1.4). Catalysed by dihydrolipoyl dehydrogenase: DLD (132016045).
7. Succinyl-CoA <=> Succinate. GTP + Succinate + CoA <=> GDP + Orthophosphate + Succinyl-CoA (R00432, EC 6.2.1.4). Catalysed by succinyl-CoA synthetase alpha subunit: SUCLG1 (132021408); succinyl-CoA synthetase beta subunit: SUCLA2 (132002595), 132006688, SUCLG2 (132011482). Alternatively: ITP + Succinate + CoA <=> IDP + Orthophosphate + Succinyl-CoA (R00727, EC 6.2.1.4). Catalysed by succinyl-CoA synthetase alpha subunit: SUCLG1; succinyl-CoA synthetase beta subunit: SUCLA2, 132006688, SUCLG2.
8. Succinate <=> Fumarate. Quinone + Succinate <=> Hydroquinone + Fumarate (R02164, EC 1.3.5.1). Catalysed by succinate dehydrogenase (ubiquinone) flavoprotein subunit: SDHA (132028167); succinate dehydrogenase (ubiquinone) iron-sulfur subunit: SDHB (132001647); succinate dehydrogenase (ubiquinone) cytochrome b560 subunit: 132010576, SDHC (132025753); succinate dehydrogenase (ubiquinone) membrane anchor subunit: SDHD (132028395).
9. Fumarate <=> (S)-Malate. (S)-Malate <=> Fumarate + H2O (R01082, EC 4.2.1.2). Catalysed by fumarate hydratase, class II: FH (132025367).
10. (S)-Malate <=> Oxaloacetate. (S)-Malate + NAD+ <=> Oxaloacetate + NADH + H+ (R00342, EC 1.1.1.37). Catalysed by malate dehydrogenase: MDH1 (132021511); malate dehydrogenase: MDH2 (132026608).

Pentose phosphate pathway (Pentose phosphate cycle) (module M00004, complete in this genome):
1. beta-D-Glucose 6-phosphate <=> D-Glucono-1,5-lactone 6-phosphate. beta-D-Glucose 6-phosphate + NADP+ <=> D-Glucono-1,5-lactone 6-phosphate + NADPH + H+ (R02736, EC 1.1.1.363, 1.1.1.49). Catalysed by glucose-6-phosphate 1-dehydrogenase: G6PD (132006828); hexose-6-phosphate dehydrogenase: H6PD (132000941). Alternatively: beta-D-Glucose 6-phosphate + NAD+ <=> D-Glucono-1,5-lactone 6-phosphate + NADH + H+ (R10907, EC 1.1.1.363). Catalysed by glucose-6-phosphate 1-dehydrogenase: G6PD.
2. D-Glucono-1,5-lactone 6-phosphate <=> 6-Phospho-D-gluconate. D-Glucono-1,5-lactone 6-phosphate + H2O <=> 6-Phospho-D-gluconate (R02035, EC 3.1.1.31). Catalysed by 6-phosphogluconolactonase: PGLS (132011157); hexose-6-phosphate dehydrogenase: H6PD.
3. 6-Phospho-D-gluconate <=> D-Ribulose 5-phosphate. 6-Phospho-D-gluconate + NADP+ <=> D-Ribulose 5-phosphate + CO2 + NADPH + H+ (R01528, EC 1.1.1.44). Catalysed by 6-phosphogluconate dehydrogenase: PGD (132001103). Alternatively: 6-Phospho-D-gluconate + NAD+ <=> D-Ribulose 5-phosphate + CO2 + NADH + H+ (R10221, EC 1.1.1.343). Catalysed by 6-phosphogluconate dehydrogenase: PGD.
4. D-Ribulose 5-phosphate <=> D-Xylulose 5-phosphate (R01529, EC 5.1.3.1). Catalysed by ribulose-phosphate 3-epimerase: RPE (132013513), 132013871.
5. From the product of step 3: D-Ribulose 5-phosphate <=> D-Ribose 5-phosphate. D-Ribose 5-phosphate <=> D-Ribulose 5-phosphate (R01056, EC 5.3.1.6). Catalysed by ribose 5-phosphate isomerase A: RPIA (132021374).
6. D-Ribose 5-phosphate + D-Xylulose 5-phosphate <=> Sedoheptulose 7-phosphate + D-Glyceraldehyde 3-phosphate. Sedoheptulose 7-phosphate + D-Glyceraldehyde 3-phosphate <=> D-Ribose 5-phosphate + D-Xylulose 5-phosphate (R01641, EC 2.2.1.1). Catalysed by transketolase: TKTL1 (132007584), TKT (132011421), TKTL2 (132013768).
7. Sedoheptulose 7-phosphate + D-Glyceraldehyde 3-phosphate <=> D-Erythrose 4-phosphate + D-Fructose 6-phosphate (R08575, EC 2.2.1.2). Catalysed by transaldolase: TALDO1 (132016511).
8. D-Erythrose 4-phosphate + D-Xylulose 5-phosphate <=> D-Fructose 6-phosphate + D-Glyceraldehyde 3-phosphate. D-Fructose 6-phosphate + D-Glyceraldehyde 3-phosphate <=> D-Erythrose 4-phosphate + D-Xylulose 5-phosphate (R01067, EC 2.2.1.1). Catalysed by transketolase: TKTL1, TKT, TKTL2.
9. D-Fructose 6-phosphate <=> alpha-D-Glucose 6-phosphate. alpha-D-Glucose 6-phosphate <=> D-Fructose 6-phosphate (R13199, EC 5.3.1.9). Catalysed by glucose-6-phosphate isomerase: 132002964, GPI (132005436).
10. alpha-D-Glucose 6-phosphate <=> beta-D-Glucose 6-phosphate (R02739, EC 5.3.1.9). Catalysed by glucose-6-phosphate isomerase: 132002964, GPI.

Glycolysis (Embden-Meyerhof pathway), glucose => pyruvate (module M00001, complete in this genome):
1. alpha-D-Glucose <=> alpha-D-Glucose 6-phosphate. ATP + alpha-D-Glucose <=> ADP + alpha-D-Glucose 6-phosphate (R01786, EC 2.7.1.1, 2.7.1.2). Catalysed by hexokinase: HKDC1 (132015224), HK1 (132016372), HK2 (132021415), HK3 (132028459); glucokinase: GCK (132016358). Alternatively: alpha-D-Glucose + ADP <=> alpha-D-Glucose 6-phosphate + AMP (R09085, EC 2.7.1.147). Catalysed by ADP-dependent glucokinase: ADPGK (131999191).
2. alpha-D-Glucose 6-phosphate <=> D-Fructose 6-phosphate. Reaction R13199 (132002964, GPI), as in step 9 of module M00004.
3. D-Fructose 6-phosphate <=> D-Fructose 1,6-bisphosphate. ATP + D-Fructose 6-phosphate <=> ADP + D-Fructose 1,6-bisphosphate (R00756, EC 2.7.1.11). Catalysed by 6-phosphofructokinase 1: PFKL (132012456), PFKM (132019625), PFKP (132020011).
4. D-Fructose 1,6-bisphosphate <=> Glycerone phosphate + D-Glyceraldehyde 3-phosphate (R01068, EC 4.1.2.13). Catalysed by fructose-bisphosphate aldolase, class I: ALDOC (132003552), ALDOB (132024551), ALDOA (132026748).
5. Glycerone phosphate <=> D-Glyceraldehyde 3-phosphate. D-Glyceraldehyde 3-phosphate <=> Glycerone phosphate (R01015, EC 5.3.1.1). Catalysed by triosephosphate isomerase (TIM): TPI1 (132019908).
6. D-Glyceraldehyde 3-phosphate <=> 3-Phospho-D-glyceroyl phosphate. D-Glyceraldehyde 3-phosphate + Orthophosphate + NAD+ <=> 3-Phospho-D-glyceroyl phosphate + NADH + H+ (R01061, EC 1.2.1.12). Catalysed by glyceraldehyde 3-phosphate dehydrogenase (phosphorylating): 131999615, 132004394, 132005741, 132010488, 132017492, GAPDH (132019929); glyceraldehyde-3-phosphate dehydrogenase (phosphorylating), spermatogenic: GAPDHS (132004927).
7. 3-Phospho-D-glyceroyl phosphate <=> 3-Phospho-D-glycerate. ATP + 3-Phospho-D-glycerate <=> ADP + 3-Phospho-D-glyceroyl phosphate (R01512, EC 2.7.2.3). Catalysed by phosphoglycerate kinase: PGK1 (132007534), PGK2 (132017259).
8. 3-Phospho-D-glycerate <=> 2-Phospho-D-glycerate. 2-Phospho-D-glycerate <=> 3-Phospho-D-glycerate (R01518, EC 5.4.2.11). Catalysed by 2,3-bisphosphoglycerate-dependent phosphoglycerate mutase: PGAM2 (132016065), PGAM1 (132016665); bisphosphoglycerate/phosphoglycerate mutase: BPGM (132015686).
9. 2-Phospho-D-glycerate <=> Phosphoenolpyruvate. 2-Phospho-D-glycerate <=> Phosphoenolpyruvate + H2O (R00658, EC 4.2.1.11). Catalysed by enolase 1/2/3: ENO1 (132000922), ENO3 (132003850), ENO2 (132019906); enolase 4: ENO4 (132016806).
10. Phosphoenolpyruvate <=> Pyruvate. ATP + Pyruvate <=> ADP + Phosphoenolpyruvate (R00200, EC 2.7.1.40). Catalysed by pyruvate kinase: PKM (131999198); pyruvate kinase isozymes R/L: PKLR (132025896).

O-glycan biosynthesis, mannose type (core M3) (module M00872, complete in this genome):
1. Dolichyl phosphate D-mannose + [Protein]-L-serine <=> (Man)1 (Ser/Thr)1. Dolichyl phosphate D-mannose + [Protein]-L-serine <=> Dolichyl phosphate + G13027 (R07620, EC 2.4.1.109). Catalysed by dolichyl-phosphate-mannose-protein mannosyltransferase: POMT2 (132000138), POMT1 (132024314).
2. (Man)1 (Ser/Thr)1 <=> (GlcNAc)1 (Man)1 (Ser/Thr)1. UDP-N-acetyl-D-glucosamine + G13027 <=> UDP + G13087 (R11407, EC 2.4.1.312). Catalysed by protein O-mannose beta-1,4-N-acetylglucosaminyltransferase: POMGNT2 (132011724).
3. (GlcNAc)1 (Man)1 (Ser/Thr)1 <=> O-mannose core M3. G13087 + UDP-N-acetyl-D-galactosamine <=> O-mannose core M3 + UDP (R12292, EC 2.4.1.313). Catalysed by beta-1,3-N-acetylgalactosaminyltransferase 2: B3GALNT2 (132016149).
4. O-mannose core M3 <=> Phospho-core M3. O-mannose core M3 + ATP <=> Phospho-core M3 + ADP (R12293, EC 2.7.1.183). Catalysed by glycoprotein-mannosyl O6-kinase: POMK (132006623).
5. New starting compound: CTP + D-Ribitol 5-phosphate <=> CDP-ribitol. CTP + D-Ribitol 5-phosphate <=> Diphosphate + CDP-ribitol (R02921, EC 2.7.7.40). Catalysed by D-ribitol-5-phosphate cytidylyltransferase: CRPPA (132015903).
6. CDP-ribitol + Phospho-core M3 <=> (GalNAc)1 (GlcNAc)1 (Man)1 (Rib-ol)1 (P)2 (Ser/Thr)1. Phospho-core M3 + CDP-ribitol <=> G13093 + CMP (R12294, EC 2.7.8.-). Catalysed by fukutin: FKTN (132024539).
7. (GalNAc)1 (GlcNAc)1 (Man)1 (Rib-ol)1 (P)2 (Ser/Thr)1 <=> (GalNAc)1 (GlcNAc)1 (Man)1 (Rib-ol)2 (P)3 (Ser/Thr)1. G13093 + CDP-ribitol <=> G13094 + CMP (R12295, EC 2.7.8.-). Catalysed by fukutin-related protein: FKRP (132006081).
8. (GalNAc)1 (GlcNAc)1 (Man)1 (Rib-ol)2 (P)3 (Ser/Thr)1 <=> (GalNAc)1 (GlcNAc)1 (Man)1 (Rib-ol)2 (Xyl)1 (P)3 (Ser/Thr)1. UDP-D-xylose + G13094 <=> UDP + G13095 (R12244, EC 2.4.2.61). Catalysed by alpha-dystroglycan beta1,4-xylosyltransferase: RXYLT1 (132020802).
9. (GalNAc)1 (GlcNAc)1 (Man)1 (Rib-ol)2 (Xyl)1 (P)3 (Ser/Thr)1 <=> (GalNAc)1 (GlcA)1 (GlcNAc)1 (Man)1 (Rib-ol)2 (Xyl)1 (P)3 (Ser/Thr)1. G13095 + UDP-D-glucuronate <=> G13096 + UDP (R12296, EC 2.4.1.-). Catalysed by beta-1,4-glucuronyltransferase 1: B4GAT1 (132018220).
10. (GalNAc)1 (GlcA)1 (GlcNAc)1 (Man)1 (Rib-ol)2 (Xyl)1 (P)3 (Ser/Thr)1 <=> (GalNAc)1 (GlcA)1 (GlcNAc)1 (Man)1 (Rib-ol)2 (Xyl)2 (P)3 (Ser/Thr)1. G13096 + UDP-D-xylose <=> G13097 + UDP (R12297, EC 2.4.2.-). Catalysed by glycosyltransferase-like protein LARGE: 132008246, LARGE1 (132019280).
11. (GalNAc)1 (GlcA)1 (GlcNAc)1 (Man)1 (Rib-ol)2 (Xyl)2 (P)3 (Ser/Thr)1 <=> (GalNAc)1 (GlcA)2 (GlcNAc)1 (Man)1 (Rib-ol)2 (Xyl)2 (P)3 (Ser/Thr)1. G13097 + UDP-D-glucuronate <=> G13098 + UDP (R12298, EC 2.4.1.-). Catalysed by glycosyltransferase-like protein LARGE: 132008246, LARGE1.

De novo purine biosynthesis, PRPP + glutamine => IMP (module M00048, complete in this genome):
1. 5-Phospho-alpha-D-ribose 1-diphosphate + L-Glutamine <=> 5-Phosphoribosylamine. 5-Phosphoribosylamine + Diphosphate + L-Glutamate <=> L-Glutamine + 5-Phospho-alpha-D-ribose 1-diphosphate + H2O (R01072, EC 2.4.2.14). Catalysed by amidophosphoribosyltransferase: PPAT (132006577).
2. 5-Phosphoribosylamine <=> 5'-Phosphoribosylglycinamide. ATP + 5-Phosphoribosylamine + Glycine <=> ADP + Orthophosphate + 5'-Phosphoribosylglycinamide (R04144, EC 6.3.4.13). Catalysed by phosphoribosylamine--glycine ligase / phosphoribosylglycinamide formyltransferase / phosphoribosylformylglycinamidine cyclo-ligase: GART (132012366).
3. 5'-Phosphoribosylglycinamide <=> 5'-Phosphoribosyl-N-formylglycinamide. 10-Formyltetrahydrofolate + 5'-Phosphoribosylglycinamide <=> Tetrahydrofolate + 5'-Phosphoribosyl-N-formylglycinamide (R04325, EC 2.1.2.2). Catalysed by phosphoribosylamine--glycine ligase / phosphoribosylglycinamide formyltransferase / phosphoribosylformylglycinamidine cyclo-ligase: GART.
4. 5'-Phosphoribosyl-N-formylglycinamide <=> 2-(Formamido)-N1-(5'-phosphoribosyl)acetamidine. ATP + 5'-Phosphoribosyl-N-formylglycinamide + L-Glutamine + H2O <=> ADP + Orthophosphate + 2-(Formamido)-N1-(5'-phosphoribosyl)acetamidine + L-Glutamate (R04463, EC 6.3.5.3). Catalysed by phosphoribosylformylglycinamidine synthase: PFAS (132004428).
5. 2-(Formamido)-N1-(5'-phosphoribosyl)acetamidine <=> Aminoimidazole ribotide. ATP + 2-(Formamido)-N1-(5'-phosphoribosyl)acetamidine <=> ADP + Orthophosphate + Aminoimidazole ribotide (R04208, EC 6.3.3.1). Catalysed by phosphoribosylamine--glycine ligase / phosphoribosylglycinamide formyltransferase / phosphoribosylformylglycinamidine cyclo-ligase: GART.
6. Aminoimidazole ribotide <=> 5-Carboxyamino-1-(5-phospho-D-ribosyl)imidazole. Reaction R07404. No gene is listed for this step.
7. 5-Carboxyamino-1-(5-phospho-D-ribosyl)imidazole <=> 1-(5-Phospho-D-ribosyl)-5-amino-4-imidazolecarboxylate. Reaction R07405. No gene is listed for this step.
* Alternative to steps 6-7: Aminoimidazole ribotide <=> 1-(5-Phospho-D-ribosyl)-5-amino-4-imidazolecarboxylate. 1-(5-Phospho-D-ribosyl)-5-amino-4-imidazolecarboxylate <=> Aminoimidazole ribotide + CO2 (R04209, EC 4.1.1.21). Catalysed by phosphoribosylaminoimidazole carboxylase / phosphoribosylaminoimidazole-succinocarboxamide synthase: PAICS (132006541).
8. 1-(5-Phospho-D-ribosyl)-5-amino-4-imidazolecarboxylate <=> 1-(5'-Phosphoribosyl)-5-amino-4-(N-succinocarboxamide)-imidazole. ATP + 1-(5-Phospho-D-ribosyl)-5-amino-4-imidazolecarboxylate + L-Aspartate <=> ADP + Orthophosphate + 1-(5'-Phosphoribosyl)-5-amino-4-(N-succinocarboxamide)-imidazole (R04591, EC 6.3.2.6). Catalysed by phosphoribosylaminoimidazole carboxylase / phosphoribosylaminoimidazole-succinocarboxamide synthase: PAICS.
9. 1-(5'-Phosphoribosyl)-5-amino-4-(N-succinocarboxamide)-imidazole <=> 1-(5'-Phosphoribosyl)-5-amino-4-imidazolecarboxamide. 1-(5'-Phosphoribosyl)-5-amino-4-(N-succinocarboxamide)-imidazole <=> Fumarate + 1-(5'-Phosphoribosyl)-5-amino-4-imidazolecarboxamide (R04559, EC 4.3.2.2). Catalysed by adenylosuccinate lyase: ADSL (132019197).
10. 1-(5'-Phosphoribosyl)-5-amino-4-imidazolecarboxamide <=> 1-(5'-Phosphoribosyl)-5-formamido-4-imidazolecarboxamide. 10-Formyltetrahydrofolate + 1-(5'-Phosphoribosyl)-5-amino-4-imidazolecarboxamide <=> Tetrahydrofolate + 1-(5'-Phosphoribosyl)-5-formamido-4-imidazolecarboxamide (R04560, EC 2.1.2.3). Catalysed by phosphoribosylaminoimidazolecarboxamide formyltransferase / IMP cyclohydrolase: ATIC (132013519), 132025139.
11. 1-(5'-Phosphoribosyl)-5-formamido-4-imidazolecarboxamide <=> IMP. IMP + H2O <=> 1-(5'-Phosphoribosyl)-5-formamido-4-imidazolecarboxamide (R01127, EC 3.5.4.10). Catalysed by phosphoribosylaminoimidazolecarboxamide formyltransferase / IMP cyclohydrolase: ATIC, 132025139.

Lysine degradation, lysine => saccharopine => acetoacetyl-CoA (module M00032, complete in this genome):
1. L-Lysine <=> N6-(L-1,3-Dicarboxypropyl)-L-lysine. N6-(L-1,3-Dicarboxypropyl)-L-lysine + NADP+ + H2O <=> L-Lysine + 2-Oxoglutarate + NADPH + H+ (R00716, EC 1.5.1.8). Catalysed by alpha-aminoadipic semialdehyde synthase: AASS (132015755).
2. N6-(L-1,3-Dicarboxypropyl)-L-lysine <=> L-2-Aminoadipate 6-semialdehyde. N6-(L-1,3-Dicarboxypropyl)-L-lysine + NAD+ + H2O <=> L-Glutamate + L-2-Aminoadipate 6-semialdehyde + NADH + H+ (R02313, EC 1.5.1.9). Catalysed by alpha-aminoadipic semialdehyde synthase: AASS.
3. L-2-Aminoadipate 6-semialdehyde <=> L-2-Aminoadipate. L-2-Aminoadipate 6-semialdehyde + NAD+ + H2O <=> L-2-Aminoadipate + NADH + H+ (R03102, EC 1.2.1.31). Catalysed by aldehyde dehydrogenase family 7 member A1: ALDH7A1 (132028862). Alternatively: L-2-Aminoadipate 6-semialdehyde + NADP+ + H2O <=> L-2-Aminoadipate + NADPH + H+ (R03103, EC 1.2.1.31). Catalysed by aldehyde dehydrogenase family 7 member A1: ALDH7A1.
4. L-2-Aminoadipate <=> 2-Oxoadipate. L-2-Aminoadipate + 2-Oxoglutarate <=> 2-Oxoadipate + L-Glutamate (R01939, EC 2.6.1.39). Catalysed by kynurenine/2-aminoadipate aminotransferase: AADAT (131999257).
5. 2-Oxoadipate + Enzyme N6-(lipoyl)lysine => [Dihydrolipoyllysine-residue succinyltransferase] S-glutaryldihydrolipoyllysine. 2-Oxoadipate + Enzyme N6-(lipoyl)lysine <=> [Dihydrolipoyllysine-residue succinyltransferase] S-glutaryldihydrolipoyllysine + CO2 (R01940, EC 1.2.4.-). Catalysed by 2-oxoadipate dehydrogenase E1 component: DHTKD1 (132020178). Alternatively: 2-Oxoadipate + Thiamin diphosphate <=> 4-Carboxy-1-hydroxybutyryl-ThPP + CO2 (R13166, EC 1.2.4.-). Catalysed by 2-oxoadipate dehydrogenase E1 component: DHTKD1. Then: 4-Carboxy-1-hydroxybutyryl-ThPP + Enzyme N6-(lipoyl)lysine <=> [Dihydrolipoyllysine-residue succinyltransferase] S-glutaryldihydrolipoyllysine + Thiamin diphosphate (R13167, EC 1.2.4.-). Catalysed by 2-oxoadipate dehydrogenase E1 component: DHTKD1.
6. [Dihydrolipoyllysine-residue succinyltransferase] S-glutaryldihydrolipoyllysine => Glutaryl-CoA. Glutaryl-CoA + Enzyme N6-(dihydrolipoyl)lysine <=> CoA + [Dihydrolipoyllysine-residue succinyltransferase] S-glutaryldihydrolipoyllysine (R02571, EC 2.3.1.61). Catalysed by 2-oxoglutarate dehydrogenase E2 component (dihydrolipoamide succinyltransferase): DLST.
* Alternative to steps 5-6: 2-Oxoadipate <=> Glutaryl-CoA. 2-Oxoadipate + CoA + NAD+ <=> Glutaryl-CoA + CO2 + NADH + H+ (R01933, EC 1.2.1.-). Catalysed by dihydrolipoyl dehydrogenase: DLD; 2-oxoglutarate dehydrogenase E2 component (dihydrolipoamide succinyltransferase): DLST; 2-oxoadipate dehydrogenase E1 component: DHTKD1.
7. New starting compound: Enzyme N6-(dihydrolipoyl)lysine <=> Enzyme N6-(lipoyl)lysine. Reaction R07618 (DLD), as in step 6 of module M00009.
8. From the product of step 6: Glutaryl-CoA <=> Crotonoyl-CoA. Glutaryl-CoA + Electron-transferring flavoprotein <=> Crotonoyl-CoA + Reduced electron-transferring flavoprotein + CO2 (R02488, EC 1.3.8.6). Catalysed by glutaryl-CoA dehydrogenase: GCDH (132011039).
9. Crotonoyl-CoA <=> (S)-3-Hydroxybutanoyl-CoA. Reaction R03026 (ECHS1, EHHADH, HADHA), as in step 26 of module M00087.
10. (S)-3-Hydroxybutanoyl-CoA <=> Acetoacetyl-CoA. Reaction R01975 (HADH, EHHADH), as in step 27 of module M00087.

Methionine salvage pathway (module M00034, complete in this genome):
1. L-Methionine <=> S-Adenosyl-L-methionine. Orthophosphate + Diphosphate + S-Adenosyl-L-methionine <=> ATP + L-Methionine + H2O (R00177, EC 2.5.1.6). Catalysed by S-adenosylmethionine synthetase: MAT1A (132016552), MAT2A (132021399), MAT2B (132028393).
2. S-Adenosyl-L-methionine <=> S-Adenosylmethioninamine. S-Adenosyl-L-methionine + H+ <=> S-Adenosylmethioninamine + CO2 (R00178, EC 4.1.1.50). Catalysed by S-adenosylmethionine decarboxylase: AMD1 (132018363), 132026094.
3. S-Adenosylmethioninamine <=> 5'-Methylthioadenosine. S-Adenosylmethioninamine + Putrescine <=> 5'-Methylthioadenosine + Spermidine (R01920, EC 2.5.1.16). Catalysed by spermidine synthase: SRM (132001150).
4. 5'-Methylthioadenosine <=> 5-Methylthio-D-ribose. Reaction R01401. No gene is listed for this step.
5. 5-Methylthio-D-ribose <=> S-Methyl-5-thio-D-ribose 1-phosphate. Reaction R04143. No gene is listed for this step.
* Alternative to steps 4-5: 5'-Methylthioadenosine <=> S-Methyl-5-thio-D-ribose 1-phosphate. 5'-Methylthioadenosine + Orthophosphate <=> Adenine + S-Methyl-5-thio-D-ribose 1-phosphate (R01402, EC 2.4.2.28). Catalysed by 5'-methylthioadenosine phosphorylase: MTAP (132024691); purine-nucleoside/S-methyl-5'-thioadenosine phosphorylase / adenosine deaminase: LACC1 (132002464).
6. S-Methyl-5-thio-D-ribose 1-phosphate <=> S-Methyl-5-thio-D-ribulose 1-phosphate (R04420, EC 5.3.1.23). Catalysed by methylthioribose-1-phosphate isomerase: MRI1 (132011057).
7. S-Methyl-5-thio-D-ribulose 1-phosphate <=> 2,3-Diketo-5-methylthiopentyl-1-phosphate. S-Methyl-5-thio-D-ribulose 1-phosphate <=> 2,3-Diketo-5-methylthiopentyl-1-phosphate + H2O (R07392, EC 4.2.1.109). Catalysed by methylthioribulose-1-phosphate dehydratase: APIP (132021475).
8. 2,3-Diketo-5-methylthiopentyl-1-phosphate <=> 2-Hydroxy-3-keto-5-methylthiopentenyl-1-phosphate. Reaction R07393. No gene is listed for this step.
9. 2-Hydroxy-3-keto-5-methylthiopentenyl-1-phosphate <=> 1,2-Dihydroxy-5-(methylthio)pent-1-en-3-one. Reaction R07394. No gene is listed for this step.
* Alternative to steps 8-9: 2,3-Diketo-5-methylthiopentyl-1-phosphate <=> 1,2-Dihydroxy-5-(methylthio)pent-1-en-3-one. 2,3-Diketo-5-methylthiopentyl-1-phosphate + H2O <=> 1,2-Dihydroxy-5-(methylthio)pent-1-en-3-one + Orthophosphate (R07395, EC 3.1.3.77). Catalysed by enolase-phosphatase E1: ENOPH1 (132007674).
10. 1,2-Dihydroxy-5-(methylthio)pent-1-en-3-one <=> 4-Methylthio-2-oxobutanoic acid. 1,2-Dihydroxy-5-(methylthio)pent-1-en-3-one + Oxygen <=> 4-Methylthio-2-oxobutanoic acid + Formate (R07364, EC 1.13.11.54). Catalysed by 1,2-dihydroxy-3-keto-5-methylthiopentene dioxygenase: ADI1 (132021101).
11. 4-Methylthio-2-oxobutanoic acid <=> L-Methionine. 4-Methylthio-2-oxobutanoic acid + L-Glutamate <=> L-Methionine + 2-Oxoglutarate (R07396, EC 2.6.1.5). Catalysed by tyrosine aminotransferase: TAT (132005246).

Gluconeogenesis, oxaloacetate => fructose-6P (module M00003, complete in this genome):
1. Oxaloacetate <=> Phosphoenolpyruvate. GTP + Oxaloacetate <=> GDP + Phosphoenolpyruvate + CO2 (R00431, EC 4.1.1.32). Catalysed by phosphoenolpyruvate carboxykinase (GTP): PCK2 (131999826), PCK1 (132022051). Alternatively: ITP + Oxaloacetate <=> IDP + Phosphoenolpyruvate + CO2 (R00726, EC 4.1.1.32). Catalysed by phosphoenolpyruvate carboxykinase (GTP): PCK2, PCK1.
2. Phosphoenolpyruvate <=> 2-Phospho-D-glycerate. Reaction R00658 (ENO1, ENO3, ENO2, ENO4), as in step 9 of module M00001.
3. 2-Phospho-D-glycerate <=> 3-Phospho-D-glycerate. Reaction R01518 (PGAM2, PGAM1, BPGM), as in step 8 of module M00001.
4. 3-Phospho-D-glycerate <=> 3-Phospho-D-glyceroyl phosphate. Reaction R01512 (PGK1, PGK2), as in step 7 of module M00001.
5. 3-Phospho-D-glyceroyl phosphate <=> D-Glyceraldehyde 3-phosphate. Reaction R01061 (131999615, 132004394, 132005741, 132010488, 132017492, GAPDH, GAPDHS), as in step 6 of module M00001.
6. D-Glyceraldehyde 3-phosphate <=> Glycerone phosphate. Reaction R01015 (TPI1), as in step 5 of module M00001.
7. Glycerone phosphate + D-Glyceraldehyde 3-phosphate <=> D-Fructose 1,6-bisphosphate. Reaction R01068 (ALDOC, ALDOB, ALDOA), as in step 4 of module M00001.
8. D-Fructose 1,6-bisphosphate <=> D-Fructose 6-phosphate. D-Fructose 1,6-bisphosphate + H2O <=> D-Fructose 6-phosphate + Orthophosphate (R00762, EC 3.1.3.11). Catalysed by fructose-1,6-bisphosphatase I: FBP1 (132024756), FBP2 (132025146).
